Cardiolipin Biosynthesis CL(i-14:0/a-13:0/i-13:0/i-16:0)[rac] (SMP0358669)

Organism: Homo sapiens
Category: Metabolite Pathway / Metabolic

Summary:
Cardiolipin (CL) is an important component of the inner mitochondrial membrane where it constitutes about 20% of the total lipid composition. It is essential for the optimal function of numerous enzymes that are involved in mitochondrial energy metabolism (Wikipedia). Cardiolipin biosynthesis occurs mainly in the mitochondria, but there also exists an alternative synthesis route for CDP-diacylglycerol that takes place in the endoplasmic reticulum. This second route may supplement this pathway. All membrane-localized enzymes are coloured dark green in the image. First, dihydroxyacetone phosphate (or glycerone phosphate) from glycolysis is used by the cytosolic enzyme glycerol-3-phosphate dehydrogenase [NAD(+)] to synthesize sn-glycerol 3-phosphate. Second, the mitochondrial outer membrane enzyme glycerol-3-phosphate acyltransferase esterifies an acyl-group to the sn-1 position of sn-glycerol 3-phosphate to form 1-acyl-sn-glycerol 3-phosphate (lysophosphatidic acid or LPA). Third, the enzyme 1-acyl-sn-glycerol-3-phosphate acyltransferase converts LPA into phosphatidic acid (PA or 1,2-diacyl-sn-glycerol 3-phosphate) by esterifying an acyl-group to the sn-2 position of the glycerol backbone. PA is then transferred to the inner mitochondrial membrane to continue cardiolipin synthesis. Fourth, magnesium-dependent phosphatidate cytidylyltransferase catalyzes the conversion of PA into CDP-diacylglycerol. Fifth, CDP-diacylglycerol--glycerol-3-phosphate 3-phosphatidyltransferase synthesizes phosphatidylglycerophosphate (PGP). Sixth, phosphatidylglycerophosphatase and protein-tyrosine phosphatase dephosphorylates PGP to form phosphatidylglycerol (PG). Last, cardiolipin synthase catalyzes the synthesis of cardiolipin by transferring a phosphatidyl group from a second CDP-diacylglycerol to PG. It requires a divalent metal cation cofactor.

Reactions among these elements:
1. Dihydroxyacetone phosphate + NADH => Glycerol 3-phosphate + NAD; catalyst: Glycerol-3-phosphate dehydrogenase [NAD(+)], cytoplasmic (GPD1)
2. Isotetradecanoyl-CoA + Glycerol 3-phosphate => Coenzyme A + LysoPA(i-14:0/0:0); catalyst: Glycerol-3-phosphate acyltransferase (GPAM)
3. LysoPA(i-14:0/0:0) + Anteisotridecanoyl-CoA => PA(i-14:0/a-13:0) + Coenzyme A; catalyst: 1-Acyl-sn-glycerol-3-phosphate acyltransferase epsilon (AGPAT5)
4. Cytidine triphosphate + PA(i-14:0/a-13:0) => Pyrophosphate + CDP-DG(i-14:0/a-13:0); catalyst: Phosphatidate cytidylyltransferase 2 (CDS2)
5. CDP-DG(i-14:0/a-13:0) + Glycerol 3-phosphate => PGP(i-14:0/a-13:0) + Cytidine monophosphate; catalyst: CDP-diacylglycerol--glycerol-3-phosphate 3-phosphatidyltransferase, mitochondrial (PGS1)

Proteins:
Glycerol-3-phosphate dehydrogenase [NAD(+)], cytoplasmic (GPD1, P21695); 1-Acyl-sn-glycerol-3-phosphate acyltransferase epsilon (AGPAT5, Q9NUQ2); Phosphatidate cytidylyltransferase 2 (CDS2, O95674); CDP-diacylglycerol--glycerol-3-phosphate 3-phosphatidyltransferase, mitochondrial (PGS1, Q32NB8); Phosphatidylglycerophosphatase and protein-tyrosine phosphatase 1 (PTPMT1, Q8WUK0); Cardiolipin synthase (CRLS1, Q9UJA2); Glycerol-3-phosphate acyltransferase

Genes in the diagram:
GPAM

Metabolites:
Anteisotridecanoyl-CoA; CDP-DG(i-13:0/i-16:0); CDP-DG(i-14:0/a-13:0); Coenzyme A; Cytidine monophosphate; Cytidine triphosphate; Dihydroxyacetone phosphate; Glycerol 3-phosphate; Hydrogen Ion; Isotetradecanoyl-CoA; LysoPA(i-14:0/0:0); NAD; NADH; PA(i-14:0/a-13:0); PG(16:0/16:0); PGP(i-14:0/a-13:0); Phosphate; Pyrophosphate; Water

References:
PMID 16678169, PMID 21173190, PMID 22409430, PMID 16460752, PMID 24549054, PMID 7772607, PMID 14702039, PMID 17974005